One subsystem of AGORA2 Escherichia coli 2733950, a genome-scale metabolic model of Escherichia coli 2733950, version 2.01: 18 reactions and 37 genes.

reaction | equation | compartment | EC | gene rule | PMID
N-Acetylneuraminate lyase | N-acetylneuraminate => N-acetyl-D-mannosamine + Pyruvate | cytosol | 4.1.3.3 | (WP_000224714.1 or EC2733950_RS19510) or (WP_000224714.1 or EC2733950_RS19510) | -
N-Acetyl-D-Mannosamine Kinase | N-acetyl-D-mannosamine + ATP => N-acetyl-D-mannosamine 6-phosphate(2-) + ADP + H+ | cytosol | 2.7.1.60 | WP_000209020.1 or EC2733950_RS19495 | -
N-acetylmannosamine 6-phosphate epimerase | N-acetyl-D-mannosamine 6-phosphate(2-) <=> N-acetyl-D-glucosamine 6-phosphate(2-) | cytosol | 5.1.3.9 | WP_001300570.1 or EC2733950_RS19500 | -
Phosphoacetylglucosamine Mutase | N-acetyl-D-glucosamine 6-phosphate(2-) <=> N-Acetyl-D-glucosamine 1-phosphate | cytosol | 5.4.2.3 | WP_000090611.1 or EC2733950_RS26085 or WP_001390957.1 | -
UDP-N-Acetylglucosamine Diphosphorylase | N-Acetyl-D-glucosamine 1-phosphate + H+ + UTP => Diphosphate + UDP-N-acetyl-alpha-D-glucosamine(2-) | cytosol | 2.7.7.23 | 1125635.3.4355_5_4.peg | -
UDP-N-acetylglucosamine 2-epimerase | UDP-N-acetyl-alpha-D-glucosamine(2-) <=> UDP-N-acetyl-D-mannosamine | cytosol | 5.1.3.14 | EC2733950_RS22255 or WP_000866670.1 or EC2733950_RS18100 or WP_001506084.1 or EC2733950_RS12700 or WP_032141272.1 | -
UDP-N-acetyl-D-mannosamine oxidoreductase | H2O + 2 NAD+ + UDP-N-acetyl-D-mannosamine => 3 H+ + 2 NADH + UDP-N-acetyl-D-mannosaminouronate | cytosol | 1.1.1.336 | EC2733950_RS18095 or WP_001401115.1 or EC2733950_RS22260 or WP_000006621.1 | -
UDP-N-acetyl-D-glucosamine 2-epimerase (Hydrolysis) | H2O + UDP-N-acetyl-alpha-D-glucosamine(2-) <=> N-acetyl-D-mannosamine + H+ + UDP | cytosol | 3.2.1.183, 5.1.3.14, 5.1.3.7 | WP_000866670.1 or EC2733950_RS22255 or EC2733950_RS18100 or WP_001506084.1 or EC2733950_RS12700 or WP_032141272.1 | -
N-Acetyl-D-mannosamine 6-phosphate hydrolase | N-acetyl-D-mannosamine + phosphate <=> N-acetyl-D-mannosamine 6-phosphate(2-) + H2O | cytosol | - | WP_001405326.1 | -
UDP-N-Acetylglucosamine 4-Epimerase | UDP-N-acetyl-alpha-D-glucosamine(2-) <=> UDP-N-acetyl-D-galactosamine(2-) | cytosol | 5.1.3.7 | EC2733950_RS05745 or (EC2733950_RS05745 or WP_001265438.1) | -
UDP-N-acetylglucosamine acyltransferase | (R)-3-Hydroxytetradecanoyl-[acyl-carrier protein] + UDP-N-acetyl-alpha-D-glucosamine(2-) <=> acyl carrier protein + UDP-3-O-(3-hydroxytetradecanoyl)-N-acetylglucosamine | cytosol | 2.3.1.129 | EC2733950_RS02845 or WP_000565966.1 | -
UDP-N-acetylglucosamine 1-carboxyvinyltransferase (EC 2.5.1.7) | Phosphoenolpyruvate + UDP-N-acetyl-alpha-D-glucosamine(2-) <=> phosphate + UDP-N-acetyl-3-O-(1-carboxyvinyl)-D-glucosamine | cytosol | 2.5.1.7 | WP_000357259.1 or EC2733950_RS19355 | -
N-Acetylglucosamine-6-Phosphate Deacetylase | N-acetyl-D-glucosamine 6-phosphate(2-) + H2O => Acetate + D-Glucosamine 6-phosphate | cytosol | 3.5.1.25 | EC2733950_RS05275 or WP_001329081.1 or WP_000271154.1 | -
Glucosamine-6-Phosphate Deaminase | D-Glucosamine 6-phosphate + H2O => D-Fructose 6-phosphate + Ammonium | cytosol | 3.5.99.6 | WP_001505837.1 or WP_001401364.1 or EC2733950_RS05280 | -
Glutamine-Fructose-6-Phosphate Transaminase | D-Fructose 6-phosphate + L-glutamine => D-Glucosamine 6-phosphate + L-glutamate | cytosol | 2.6.1.16 | 1125635.3.4354.peg | -
Hexosaminidase | N,N-diacetylchitobiose + H2O <=> 2 N-acetyl-D-glucosamine | cytosol | 3.2.1.52 | WP_001400218.1 | -
UDPglucosamine 4-epimerase | UDP-glucosamine <=> UDP-galactosamine | cytosol | - | WP_001265438.1 or EC2733950_RS05745 | -
Hexokinase (D-Glucosamine:ATP) | ATP + D-Glucosamine => ADP + D-Glucosamine 6-phosphate + H+ | cytosol | 2.7.1.1, 2.7.1.8 | WP_001208132.1 or EC2733950_RS13425 | -

Subsystem: Aminosugar metabolism